Biosynthesis of secondary metabolites - Oceanimonas pelagia (part 3 of 3)
KEGG pathway ope01110
Organism: Oceanimonas pelagia (Prokaryotes > Bacteria > other Gammaproteobacteria > Oceanimonas)
Projected from a reference pathway through KEGG orthologs, so not all of it need apply to this organism.

Further reactions:
  L-Homocysteine <=> L-Methionine. 5-Methyltetrahydropteroyltri-L-glutamate + L-Homocysteine <=> Tetrahydropteroyltri-L-glutamate + L-Methionine (R04405, EC 2.1.1.14). Catalysed by 5-methyltetrahydropteroyltriglutamate--homocysteine methyltransferase: PU634_07735.
  D-Glycerate <=> 2-Phospho-D-glycerate. D-Glycerate + ATP <=> 2-Phospho-D-glycerate + ADP (R08572, EC 2.7.1.165). Catalysed by glycerate 2-kinase: PU634_16445.
  2-Phospho-D-glycerate <=> Phosphoenolpyruvate. 2-Phospho-D-glycerate <=> Phosphoenolpyruvate + H2O (R00658, EC 4.2.1.11). Catalysed by enolase 1/2/3: eno (PU634_01785).
  2-Phospho-D-glycerate <=> 3-Phospho-D-glycerate (R01518, EC 5.4.2.12). Catalysed by 2,3-bisphosphoglycerate-independent phosphoglycerate mutase: gpmM (PU634_15010).
  Ammonia <=> L-Glutamine. L-Glutamine + H2O <=> L-Glutamate + Ammonia (R00256, EC 3.5.1.2, 6.3.5.5). Catalysed by glutaminase: glsB (PU634_03505); carbamoyl-phosphate synthase large subunit: carB; carbamoyl-phosphate synthase small subunit: carA.
  L-Proline <=> (S)-1-Pyrroline-5-carboxylate. L-Proline + NAD+ <=> (S)-1-Pyrroline-5-carboxylate + NADH + H+ (R01248, EC 1.5.1.2). Catalysed by pyrroline-5-carboxylate reductase: proC (PU634_01420), proC (PU634_07715), PU634_12085.
  L-Proline <=> (S)-1-Pyrroline-5-carboxylate. L-Proline + NADP+ <=> (S)-1-Pyrroline-5-carboxylate + NADPH + H+ (R01251, EC 1.5.1.2). Catalysed by pyrroline-5-carboxylate reductase: proC, PU634_12085.
  L-Proline <=> (S)-1-Pyrroline-5-carboxylate. L-Proline + Quinone <=> (S)-1-Pyrroline-5-carboxylate + Hydroquinone (R01253, EC 1.5.5.2). Catalysed by RHH-type transcriptional regulator, proline utilization regulon repressor / proline dehydrogenase / delta 1-pyrroline-5-carboxylate dehydrogenase: putA (PU634_01245), putA (PU634_03390).
  ATP + Glycerol <=> ADP + sn-Glycerol 3-phosphate (R00847, EC 2.7.1.30). Catalysed by glycerol kinase: glpK (PU634_07985).
  Links D-Glyceraldehyde and D-Glycerate. D-Glyceraldehyde + NAD+ + H2O <=> D-Glycerate + NADH + H+ (R01752, EC 1.2.1.3). Catalysed by aldehyde dehydrogenase (NAD+): PU634_04600, PU634_12310.
  CDP-diacylglycerol <=> Phosphatidylserine. CDP-diacylglycerol + L-Serine <=> CMP + Phosphatidylserine (R01800, EC 2.7.8.8). Catalysed by CDP-diacylglycerol---serine O-phosphatidyltransferase: pssA (PU634_16375).
  Phosphatidylserine <=> Phosphatidylethanolamine. Phosphatidylserine <=> Phosphatidylethanolamine + CO2 (R02055, EC 4.1.1.65). Catalysed by phosphatidylserine decarboxylase: asd (PU634_12545).
  Phosphatidate <=> CDP-diacylglycerol. CTP + Phosphatidate <=> Diphosphate + CDP-diacylglycerol (R01799, EC 2.7.7.41). Catalysed by phosphatidate cytidylyltransferase: PU634_10165.
  Phosphatidate <=> 1-Acyl-sn-glycerol 3-phosphate. Phosphatidate + CoA <=> 1-Acyl-sn-glycerol 3-phosphate + Acyl-CoA (R02241, EC 2.3.1.51). Catalysed by 1-acyl-sn-glycerol-3-phosphate acyltransferase: PU634_13585.
  1,2-Diacyl-sn-glycerol <=> Phosphatidate. ATP + 1,2-Diacyl-sn-glycerol <=> ADP + Phosphatidate (R02240, EC 2.7.1.107). Catalysed by diacylglycerol kinase (ATP): PU634_04285.
  ADP <=> ATP. ATP + NDP <=> ADP + Nucleoside triphosphate (R00331, EC 2.7.4.6). Catalysed by nucleoside-diphosphate kinase: ndk (PU634_10960).
  L-Glutamate 5-semialdehyde <=> L-Glutamyl 5-phosphate. L-Glutamate 5-semialdehyde + Orthophosphate + NADP+ <=> L-Glutamyl 5-phosphate + NADPH + H+ (R03313, EC 1.2.1.41). Catalysed by glutamate-5-semialdehyde dehydrogenase: PU634_11525.
  N-Acetyl-L-glutamate 5-semialdehyde <=> N-Acetyl-L-glutamate 5-phosphate. N-Acetyl-L-glutamate 5-semialdehyde + Orthophosphate + NADP+ <=> N-Acetyl-L-glutamate 5-phosphate + NADPH + H+ (R03443, EC 1.2.1.38). Catalysed by N-acetyl-gamma-glutamyl-phosphate reductase: argC (PU634_17060).
  sn-Glycerol 3-phosphate <=> Glycerone phosphate. sn-Glycerol 3-phosphate + NAD+ <=> Glycerone phosphate + NADH + H+ (R00842, EC 1.1.1.94). Catalysed by glycerol-3-phosphate dehydrogenase (NAD(P)+): gpsA (PU634_14995).
  sn-Glycerol 3-phosphate <=> Glycerone phosphate. sn-Glycerol 3-phosphate + NADP+ <=> Glycerone phosphate + NADPH + H+ (R00844, EC 1.1.1.94). Catalysed by glycerol-3-phosphate dehydrogenase (NAD(P)+): gpsA.
  sn-Glycerol 3-phosphate <=> Glycerone phosphate. sn-Glycerol 3-phosphate + FAD <=> Glycerone phosphate + FADH2 (R00848, EC 1.1.5.3). Catalysed by glycerol-3-phosphate dehydrogenase: glpD (PU634_07990).
  sn-Glycerol 3-phosphate <=> 1-Acyl-sn-glycerol 3-phosphate. Acyl phosphate + sn-Glycerol 3-phosphate <=> 1-Acyl-sn-glycerol 3-phosphate + Orthophosphate (R12241, EC 2.3.1.275). Catalysed by acyl phosphate:glycerol-3-phosphate acyltransferase: plsY (PU634_01225).
  D-Ribulose 5-phosphate <=> D-Xylulose 5-phosphate (R01529, EC 5.1.3.1). Catalysed by ribulose-phosphate 3-epimerase: rpe (PU634_02045).
  2-Polyprenyl-6-methoxyphenol <=> 2-Polyprenyl-6-methoxy-1,4-benzoquinone. 2-Polyprenyl-6-methoxyphenol + Oxygen <=> 2-Polyprenyl-6-methoxy-1,4-benzoquinone + H2O (R08773, EC 1.14.13.-). Catalysed by 2-octaprenyl-6-methoxyphenol hydroxylase: ubiH.
  2-Polyprenyl-6-methoxy-1,4-benzoquinone <=> 2-Polyprenyl-3-methyl-6-methoxy-1,4-benzoquinone. 2-Polyprenyl-6-methoxy-1,4-benzoquinone + S-Adenosyl-L-methionine <=> 2-Polyprenyl-3-methyl-6-methoxy-1,4-benzoquinone + S-Adenosyl-L-homocysteine (R08774). Catalysed by demethylmenaquinone methyltransferase / 2-methoxy-6-polyprenyl-1,4-benzoquinol methylase: ubiE.
  2-Polyprenyl-3-methyl-6-methoxy-1,4-benzoquinone <=> 2-Polyprenyl-3-methyl-5-hydroxy-6-methoxy-1,4-benzoquinone. 2-Polyprenyl-3-methyl-6-methoxy-1,4-benzoquinone + Reduced acceptor + Oxygen <=> 2-Polyprenyl-3-methyl-5-hydroxy-6-methoxy-1,4-benzoquinone + Acceptor + H2O (R08775, EC 1.14.13.-). Catalysed by 3-demethoxyubiquinol 3-hydroxylase: PU634_11365.
  D-Fructose 6-phosphate <=> D-Fructose 1,6-bisphosphate. ATP + D-Fructose 6-phosphate <=> ADP + D-Fructose 1,6-bisphosphate (R00756, EC 2.7.1.11). Catalysed by 6-phosphofructokinase 1: pfkA (PU634_06910).
  D-Fructose 1,6-bisphosphate <=> Glycerone phosphate + D-Glyceraldehyde 3-phosphate (R01068, EC 4.1.2.13). Catalysed by fructose-bisphosphate aldolase, class II: fbaA (PU634_10665).
  D-Glyceraldehyde 3-phosphate <=> Glycerone phosphate (R01015, EC 5.3.1.1). Catalysed by triosephosphate isomerase (TIM): tpiA (PU634_06915).
  D-Glyceraldehyde 3-phosphate <=> 3-Phospho-D-glyceroyl phosphate. D-Glyceraldehyde 3-phosphate + Orthophosphate + NAD+ <=> 3-Phospho-D-glyceroyl phosphate + NADH + H+ (R01061, EC 1.2.1.12). Catalysed by glyceraldehyde 3-phosphate dehydrogenase (phosphorylating): PU634_09545, gap (PU634_09555).
  D-Glyceraldehyde 3-phosphate + D-Fructose 6-phosphate <=> D-Erythrose 4-phosphate + D-Xylulose 5-phosphate. D-Fructose 6-phosphate + D-Glyceraldehyde 3-phosphate <=> D-Erythrose 4-phosphate + D-Xylulose 5-phosphate (R01067, EC 2.2.1.1). Catalysed by transketolase: tkt (PU634_05415).
  D-Glyceraldehyde 3-phosphate + Sedoheptulose 7-phosphate <=> D-Xylulose 5-phosphate + D-Ribose 5-phosphate. Sedoheptulose 7-phosphate + D-Glyceraldehyde 3-phosphate <=> D-Ribose 5-phosphate + D-Xylulose 5-phosphate (R01641, EC 2.2.1.1). Catalysed by transketolase: tkt.
  D-Ribose 5-phosphate <=> 5-Phospho-alpha-D-ribose 1-diphosphate. ATP + D-Ribose 5-phosphate <=> AMP + 5-Phospho-alpha-D-ribose 1-diphosphate (R01049, EC 2.7.6.1). Catalysed by ribose-phosphate pyrophosphokinase: PU634_11310, PU634_16825.
  D-Ribose 5-phosphate <=> D-Ribulose 5-phosphate (R01056, EC 5.3.1.6). Catalysed by ribose 5-phosphate isomerase A: rpiA (PU634_09915).
  D-Glyceraldehyde 3-phosphate + Sedoheptulose 7-phosphate <=> D-Erythrose 4-phosphate + D-Fructose 6-phosphate. Sedoheptulose 7-phosphate + D-Glyceraldehyde 3-phosphate <=> D-Erythrose 4-phosphate + D-Fructose 6-phosphate (R08575, EC 2.2.1.2). Catalysed by transaldolase: tal (PU634_04015).
  D-Fructose 6-phosphate <=> D-Fructose 1,6-bisphosphate. D-Fructose 1,6-bisphosphate + H2O <=> D-Fructose 6-phosphate + Orthophosphate (R00762, EC 3.1.3.11). Catalysed by fructose-1,6-bisphosphatase II: glpX (PU634_15045); fructose-1,6-bisphosphatase I: fbp (PU634_08375).
  L-2-Aminoadipate <=> 2-Oxoadipate. L-2-Aminoadipate + 2-Oxoglutarate <=> 2-Oxoadipate + L-Glutamate (R01939, EC 2.6.1.39). Catalysed by 2-aminoadipate transaminase: PU634_13390.
  2-Oxoadipate <=> Glutaryl-CoA. 2-Oxoadipate + CoA + NAD+ <=> Glutaryl-CoA + CO2 + NADH + H+ (R01933, EC 1.2.1.-). Catalysed by dihydrolipoyl dehydrogenase: lpdA; 2-oxoglutarate dehydrogenase E2 component (dihydrolipoamide succinyltransferase): odhB.
  Indole <=> L-Tryptophan. L-Serine + Indole <=> L-Tryptophan + H2O (R00674, EC 4.2.1.20). Catalysed by tryptophan synthase alpha chain: trpA; tryptophan synthase beta chain: trpB.
  L-Arginine <=> Agmatine. L-Arginine <=> Agmatine + CO2 (R00566, EC 4.1.1.19). Catalysed by arginine decarboxylase: PU634_03000; arginine decarboxylase: speA (PU634_06505).
  Agmatine <=> N-Carbamoylputrescine. Agmatine + H2O <=> N-Carbamoylputrescine + Ammonia (R01416, EC 3.5.3.12). Catalysed by agmatine deiminase: aguA (PU634_06555).
  Prephenate <=> 3-(4-Hydroxyphenyl)pyruvate. Prephenate + NAD+ <=> 3-(4-Hydroxyphenyl)pyruvate + CO2 + NADH + H+ (R01728, EC 1.3.1.12). Catalysed by chorismate mutase / prephenate dehydrogenase: tyrA.
  Isocitrate <=> 2-Oxoglutarate. Isocitrate + NAD+ <=> 2-Oxoglutarate + CO2 + NADH + H+ (R00709, EC 1.1.1.41). Catalysed by isocitrate dehydrogenase (NAD+): PU634_03435.
  Isocitrate <=> Oxalosuccinate. Isocitrate + NADP+ <=> Oxalosuccinate + NADPH + H+ (R01899, EC 1.1.1.42). Catalysed by isocitrate dehydrogenase: PU634_00445.
  Oxalosuccinate <=> 2-Oxoglutarate. Oxalosuccinate <=> 2-Oxoglutarate + CO2 (R00268, EC 1.1.1.42). Catalysed by isocitrate dehydrogenase: PU634_00445.
  (S)-Malate <=> Fumarate. (S)-Malate <=> Fumarate + H2O (R01082, EC 4.2.1.2). Catalysed by fumarate hydratase, class I: PU634_07935; fumarate hydratase, class II: PU634_15035.
  D-Glucose 1-phosphate <=> alpha-D-Glucose 6-phosphate (R00959, EC 5.4.2.2). Catalysed by phosphoglucomutase: pgm (PU634_06300).
  alpha-D-Glucose 6-phosphate <=> beta-D-Glucose 6-phosphate (R02739, EC 5.3.1.9). Catalysed by glucose-6-phosphate isomerase: pgi (PU634_03940).
  alpha-D-Glucose 6-phosphate <=> beta-D-Fructose 6-phosphate (R02740, EC 5.3.1.9). Catalysed by glucose-6-phosphate isomerase: pgi.
  alpha-D-Glucose 6-phosphate <=> D-Fructose 6-phosphate (R13199, EC 5.3.1.9). Catalysed by glucose-6-phosphate isomerase: pgi.
  D-Glucose 1-phosphate <=> D-Glucose 6-phosphate (R08639, EC 5.4.2.2). Catalysed by phosphoglucomutase: pgm.
  D-Glucose 6-phosphate <=> D-Fructose 6-phosphate (R00771, EC 5.3.1.9). Catalysed by glucose-6-phosphate isomerase: pgi.
  1D-myo-Inositol 3-phosphate <=> myo-Inositol. 1D-myo-Inositol 3-phosphate + H2O <=> myo-Inositol + Orthophosphate (R01187, EC 3.1.3.25). Catalysed by myo-inositol-1(or 4)-monophosphatase: suhB (PU634_10795).
  L-Homoserine <=> O-Succinyl-L-homoserine. Succinyl-CoA + L-Homoserine <=> CoA + O-Succinyl-L-homoserine (R01777, EC 2.3.1.46). Catalysed by homoserine O-succinyltransferase/O-acetyltransferase: metA (PU634_14010).
  O-Succinyl-L-homoserine <=> Succinate + L-Cystathionine. O-Succinyl-L-homoserine + L-Cysteine <=> L-Cystathionine + Succinate (R03260, EC 2.5.1.48). Catalysed by cystathionine gamma-synthase: metB (PU634_17005).
  Succinate <=> Succinyl-CoA. ATP + Succinate + CoA <=> ADP + Orthophosphate + Succinyl-CoA (R00405, EC 6.2.1.5). Catalysed by succinyl-CoA synthetase alpha subunit: sucD (PU634_08330); succinyl-CoA synthetase beta subunit: sucC (PU634_08335).
  Succinate <=> Fumarate. Quinone + Succinate <=> Hydroquinone + Fumarate (R02164, EC 1.3.5.1). Catalysed by succinate dehydrogenase flavoprotein subunit: sdhA (PU634_08355); succinate dehydrogenase iron-sulfur subunit: PU634_08350; succinate dehydrogenase cytochrome b subunit: sdhC (PU634_08365); succinate dehydrogenase membrane anchor subunit: sdhD (PU634_08360).
  L-Threonine <=> 2-Oxobutanoate. L-Threonine <=> 2-Oxobutanoate + Ammonia (R00996, EC 4.3.1.19). Catalysed by threonine dehydratase: ilvA.
  Fe-coproporphyrin III <=> Coproporphyrin III. Fe-coproporphyrin III + 2 H+ <=> Coproporphyrin III + Fe2+ (R11329, EC 4.99.1.9). Catalysed by protoporphyrin/coproporphyrin ferrochelatase: hemH.
  Aminofructose 6-phosphate <=> Iminoerythrose 4-phosphate. Aminofructose 6-phosphate + D-Ribose 5-phosphate <=> Iminoerythrose 4-phosphate + Sedoheptulose 7-phosphate (R06590, EC 2.2.1.1). Catalysed by transketolase: tkt.
  AMP <=> ADP. ATP + AMP <=> 2 ADP (R00127, EC 2.7.4.3). Catalysed by adenylate kinase: adk (PU634_08680).
  IMP <=> 1-(5'-Phosphoribosyl)-5-formamido-4-imidazolecarboxamide. IMP + H2O <=> 1-(5'-Phosphoribosyl)-5-formamido-4-imidazolecarboxamide (R01127, EC 3.5.4.10). Catalysed by phosphoribosylaminoimidazolecarboxamide formyltransferase / IMP cyclohydrolase: purH (PU634_02465).
  IMP <=> Xanthosine 5'-phosphate. IMP + NAD+ + H2O <=> Xanthosine 5'-phosphate + NADH + H+ (R01130, EC 1.1.1.205). Catalysed by IMP dehydrogenase: guaB (PU634_08285).
  Xanthosine 5'-phosphate <=> Xanthine. Xanthosine 5'-phosphate + Diphosphate <=> Xanthine + 5-Phospho-alpha-D-ribose 1-diphosphate (R02142, EC 2.4.2.22, 2.4.2.8). Catalysed by hypoxanthine phosphoribosyltransferase: hpt (PU634_14250); xanthine phosphoribosyltransferase: gpt (PU634_11545).
  Xanthosine 5'-phosphate <=> Xanthosine. Xanthosine 5'-phosphate + H2O <=> Xanthosine + Orthophosphate (R02719, EC 3.1.3.5). Catalysed by 5'-nucleotidase: PU634_05715; 5'-nucleotidase: PU634_08155; 5'/3'-nucleotidase: surE (PU634_01810).
  Xanthosine <=> Xanthine. Xanthosine + Orthophosphate <=> Xanthine + alpha-D-Ribose 1-phosphate (R02297, EC 2.4.2.1). Catalysed by purine-nucleoside phosphorylase: deoD (PU634_12860); purine/pyrimidine-nucleoside phosphorylase: PU634_09255.
  L-Asparagine <=> L-Aspartate. ATP + L-Aspartate + Ammonia <=> AMP + Diphosphate + L-Asparagine (R00483, EC 6.3.1.1). Catalysed by aspartate--ammonia ligase: asnA (PU634_14475).
  L-Asparagine <=> L-Aspartate. L-Asparagine + H2O <=> L-Aspartate + Ammonia (R00485, EC 3.5.1.1). Catalysed by L-asparaginase: ansA (PU634_09415).
  Sulfate <=> Adenylyl sulfate. ATP + Sulfate <=> Diphosphate + Adenylyl sulfate (R00529, EC 2.7.7.4). Catalysed by bifunctional enzyme CysN/CysC: cysN (PU634_06690), cysN (PU634_08835); sulfate adenylyltransferase subunit 2: cysD (PU634_06695), cysD (PU634_08825).
  L-Asparagine <=> L-Aspartate. ATP + L-Aspartate + L-Glutamine + H2O <=> AMP + Diphosphate + L-Asparagine + L-Glutamate (R00578, EC 6.3.5.4). Catalysed by asparagine synthase (glutamine-hydrolysing): asnB (PU634_08240).
  N-Acetylornithine <=> L-Ornithine. N-Acetylornithine + H2O <=> Acetate + L-Ornithine (R00669, EC 3.5.1.16). Catalysed by acetylornithine deacetylase: argE (PU634_17055).
  Ethanol <=> Acetaldehyde. Ethanol + NAD+ <=> Acetaldehyde + NADH + H+ (R00754, EC 1.1.1.1). Catalysed by alcohol dehydrogenase: PU634_07720; S-(hydroxymethyl)glutathione dehydrogenase / alcohol dehydrogenase: PU634_02125; alcohol dehydrogenase: yiaY (PU634_05665).
  5-Phosphoribosylamine <=> 5-Phospho-alpha-D-ribose 1-diphosphate. 5-Phosphoribosylamine + Diphosphate + L-Glutamate <=> L-Glutamine + 5-Phospho-alpha-D-ribose 1-diphosphate + H2O (R01072, EC 2.4.2.14). Catalysed by amidophosphoribosyltransferase: purF (PU634_03630).
  L-Leucine <=> 4-Methyl-2-oxopentanoate. L-Leucine + 2-Oxoglutarate <=> 4-Methyl-2-oxopentanoate + L-Glutamate (R01090, EC 2.6.1.42). Catalysed by branched-chain amino acid aminotransferase: PU634_16020.
  Butanoyl-CoA <=> Crotonoyl-CoA. Butanoyl-CoA + NAD+ <=> Crotonoyl-CoA + NADH + H+ (R01171, EC 1.3.1.44). Catalysed by enoyl-[acyl-carrier protein] reductase / trans-2-enoyl-CoA reductase (NAD+): PU634_10855.
  (S)-3-Hydroxybutanoyl-CoA <=> Acetoacetyl-CoA. (S)-3-Hydroxybutanoyl-CoA + NAD+ <=> Acetoacetyl-CoA + NADH + H+ (R01975, EC 1.1.1.35). Catalysed by 3-hydroxyacyl-CoA dehydrogenase / enoyl-CoA hydratase / 3-hydroxybutyryl-CoA epimerase: fadJ (PU634_08865); 3-hydroxyacyl-CoA dehydrogenase / enoyl-CoA hydratase / 3-hydroxybutyryl-CoA epimerase / enoyl-CoA isomerase: fadB (PU634_15515).
  N-Acetylornithine <=> N-Acetyl-L-glutamate 5-semialdehyde. N-Acetylornithine + 2-Oxoglutarate <=> N-Acetyl-L-glutamate 5-semialdehyde + L-Glutamate (R02283, EC 2.6.1.11). Catalysed by acetylornithine/N-succinyldiaminopimelate aminotransferase: PU634_02410.
  (S)-3-Hydroxybutanoyl-CoA <=> Crotonoyl-CoA. (S)-3-Hydroxybutanoyl-CoA <=> Crotonoyl-CoA + H2O (R03026, EC 4.2.1.17). Catalysed by 3-hydroxyacyl-CoA dehydrogenase / enoyl-CoA hydratase / 3-hydroxybutyryl-CoA epimerase: fadJ; 3-hydroxyacyl-CoA dehydrogenase / enoyl-CoA hydratase / 3-hydroxybutyryl-CoA epimerase / enoyl-CoA isomerase: fadB.
  Links (S)-2-Methylbutanoyl-CoA and CoA. (S)-2-Methylbutanoyl-CoA + Enzyme N6-(dihydrolipoyl)lysine <=> CoA + [Dihydrolipoyllysine-residue (2-methylpropanoyl)transferase] S-(2-methylbutanoyl)dihydrolipoyllysine (R03174, EC 2.3.1.168). Catalysed by 2-oxoisovalerate dehydrogenase E2 component (dihydrolipoyl transacylase): PU634_11075.
  5-Phosphoribosylamine <=> 5'-Phosphoribosylglycinamide. ATP + 5-Phosphoribosylamine + Glycine <=> ADP + Orthophosphate + 5'-Phosphoribosylglycinamide (R04144, EC 6.3.4.13). Catalysed by phosphoribosylamine---glycine ligase: purD (PU634_02460).
  5'-Phosphoribosylglycinamide <=> 5'-Phosphoribosyl-N-formylglycinamide. 10-Formyltetrahydrofolate + 5'-Phosphoribosylglycinamide <=> Tetrahydrofolate + 5'-Phosphoribosyl-N-formylglycinamide (R04325, EC 2.1.2.2). Catalysed by phosphoribosylglycinamide formyltransferase 1: purN (PU634_11195).
  5'-Phosphoribosyl-N-formylglycinamide <=> 2-(Formamido)-N1-(5'-phosphoribosyl)acetamidine. ATP + 5'-Phosphoribosyl-N-formylglycinamide + L-Glutamine + H2O <=> ADP + Orthophosphate + 2-(Formamido)-N1-(5'-phosphoribosyl)acetamidine + L-Glutamate (R04463, EC 6.3.5.3). Catalysed by phosphoribosylformylglycinamidine synthase: purL (PU634_10895).
  2-(Formamido)-N1-(5'-phosphoribosyl)acetamidine <=> Aminoimidazole ribotide. ATP + 2-(Formamido)-N1-(5'-phosphoribosyl)acetamidine <=> ADP + Orthophosphate + Aminoimidazole ribotide (R04208, EC 6.3.3.1). Catalysed by phosphoribosylformylglycinamidine cyclo-ligase: purM (PU634_11190).
  Aminoimidazole ribotide <=> 5-Carboxyamino-1-(5-phospho-D-ribosyl)imidazole. ATP + Aminoimidazole ribotide + HCO3- <=> ADP + Orthophosphate + 5-Carboxyamino-1-(5-phospho-D-ribosyl)imidazole (R07404, EC 6.3.4.18). Catalysed by 5-(carboxyamino)imidazole ribonucleotide synthase: purK (PU634_09350).
  5-Carboxyamino-1-(5-phospho-D-ribosyl)imidazole <=> 1-(5-Phospho-D-ribosyl)-5-amino-4-imidazolecarboxylate (R07405, EC 5.4.99.18). Catalysed by 5-(carboxyamino)imidazole ribonucleotide mutase: purE (PU634_09355).
  1-(5-Phospho-D-ribosyl)-5-amino-4-imidazolecarboxylate <=> 1-(5'-Phosphoribosyl)-5-amino-4-(N-succinocarboxamide)-imidazole. ATP + 1-(5-Phospho-D-ribosyl)-5-amino-4-imidazolecarboxylate + L-Aspartate <=> ADP + Orthophosphate + 1-(5'-Phosphoribosyl)-5-amino-4-(N-succinocarboxamide)-imidazole (R04591, EC 6.3.2.6). Catalysed by phosphoribosylaminoimidazole-succinocarboxamide synthase: PU634_12715.
  1-(5'-Phosphoribosyl)-5-amino-4-(N-succinocarboxamide)-imidazole <=> 1-(5'-Phosphoribosyl)-5-amino-4-imidazolecarboxamide. 1-(5'-Phosphoribosyl)-5-amino-4-(N-succinocarboxamide)-imidazole <=> Fumarate + 1-(5'-Phosphoribosyl)-5-amino-4-imidazolecarboxamide (R04559, EC 4.3.2.2). Catalysed by adenylosuccinate lyase: purB (PU634_10220).
  1-(5'-Phosphoribosyl)-5-amino-4-imidazolecarboxamide <=> 1-(5'-Phosphoribosyl)-5-formamido-4-imidazolecarboxamide. 10-Formyltetrahydrofolate + 1-(5'-Phosphoribosyl)-5-amino-4-imidazolecarboxamide <=> Tetrahydrofolate + 1-(5'-Phosphoribosyl)-5-formamido-4-imidazolecarboxamide (R04560, EC 2.1.2.3). Catalysed by phosphoribosylaminoimidazolecarboxamide formyltransferase / IMP cyclohydrolase: purH.
  5'-Phosphoribosylglycinamide <=> 5'-Phosphoribosyl-N-formylglycinamide. Formate + ATP + 5'-Phosphoribosylglycinamide <=> ADP + Orthophosphate + 5'-Phosphoribosyl-N-formylglycinamide (R06974, EC 6.3.1.21). Catalysed by phosphoribosylglycinamide formyltransferase 2: purT (PU634_02525).
  (2S,3S)-3-Hydroxy-2-methylbutanoyl-CoA <=> 2-Methylacetoacetyl-CoA. (2S,3S)-3-Hydroxy-2-methylbutanoyl-CoA + NAD+ <=> 2-Methylacetoacetyl-CoA + NADH + H+ (R04203, EC 1.1.1.35). Catalysed by 3-hydroxyacyl-CoA dehydrogenase / enoyl-CoA hydratase / 3-hydroxybutyryl-CoA epimerase: fadJ; 3-hydroxyacyl-CoA dehydrogenase / enoyl-CoA hydratase / 3-hydroxybutyryl-CoA epimerase / enoyl-CoA isomerase: fadB.
  (2S,3S)-3-Hydroxy-2-methylbutanoyl-CoA <=> 2-Methylbut-2-enoyl-CoA. (2S,3S)-3-Hydroxy-2-methylbutanoyl-CoA <=> 2-Methylbut-2-enoyl-CoA + H2O (R04204, EC 4.2.1.17). Catalysed by 3-hydroxyacyl-CoA dehydrogenase / enoyl-CoA hydratase / 3-hydroxybutyryl-CoA epimerase: fadJ; 3-hydroxyacyl-CoA dehydrogenase / enoyl-CoA hydratase / 3-hydroxybutyryl-CoA epimerase / enoyl-CoA isomerase: fadB.
  2-Octaprenyl-6-methoxy-1,4-benzoquinone <=> 2-Octaprenyl-3-methyl-6-methoxy-1,4-benzoquinone. 2-Octaprenyl-6-methoxy-1,4-benzoquinone + S-Adenosyl-L-methionine <=> 2-Octaprenyl-3-methyl-6-methoxy-1,4-benzoquinone + S-Adenosyl-L-homocysteine (R04990). Catalysed by demethylmenaquinone methyltransferase / 2-methoxy-6-polyprenyl-1,4-benzoquinol methylase: ubiE.
  2-Octaprenyl-3-methyl-5-hydroxy-6-methoxy-1,4-benzoquinone <=> Ubiquinone-8. 2-Octaprenyl-3-methyl-5-hydroxy-6-methoxy-1,4-benzoquinone + S-Adenosyl-L-methionine <=> Ubiquinone-8 + S-Adenosyl-L-homocysteine (R05614, EC 2.1.1.64). Catalysed by 2-polyprenyl-6-hydroxyphenyl methylase / 3-demethylubiquinone-9 3-methyltransferase: ubiG.
  UDP-glucose <=> D-Glucose 1-phosphate. UTP + D-Glucose 1-phosphate <=> Diphosphate + UDP-glucose (R00289, EC 2.7.7.9). Catalysed by UTP--glucose-1-phosphate uridylyltransferase: galU (PU634_09820).
  (S)-3-Methyl-2-oxopentanoic acid + Enzyme N6-(lipoyl)lysine <=> [Dihydrolipoyllysine-residue (2-methylpropanoyl)transferase] S-(2-methylbutanoyl)dihydrolipoyllysine + CO2 (R04225, EC 1.2.4.4). Catalysed by 2-oxoisovalerate dehydrogenase E1 component subunit alpha: PU634_11085; 2-oxoisovalerate dehydrogenase E1 component subunit beta: PU634_11080.
  Enzyme N6-(dihydrolipoyl)lysine + NAD+ <=> Enzyme N6-(lipoyl)lysine + NADH + H+ (R07618, EC 1.8.1.4). Catalysed by dihydrolipoyl dehydrogenase: lpdA.

Other genes on the map:
  glpE (PU634_14780): thiosulfate sulfurtransferase GlpE [K02439; EC 2.8.1.1]
  plsX (PU634_07670): phosphate acyltransferase PlsX [K03621; EC 2.3.1.274]
  aguB (PU634_06560): N-carbamoylputrescine amidase [K12251; EC 3.5.1.53]
  PU634_11015: SCP2 sterol-binding domain-containing protein [K24843]

Modules complete in this genome:
  Valine/isoleucine biosynthesis, pyruvate => valine / 2-oxobutanoate => isoleucine (M00019)
  Cysteine biosynthesis, serine => cysteine (M00021)
  Shikimate pathway, phosphoenolpyruvate + erythrose-4P => chorismate (M00022)
  Tryptophan biosynthesis, chorismate => tryptophan (M00023)
  Riboflavin biosynthesis, plants and bacteria, GTP => riboflavin/FMN/FAD (M00125)
  Histidine biosynthesis, PRPP => histidine (M00026)
  Glyoxylate cycle (M00012)
  Ubiquinone biosynthesis, prokaryotes, chorismate (+ polyprenyl-PP) => ubiquinol (M00117)
  Pantothenate biosynthesis, valine/L-aspartate => pantothenate (M00119)
  Threonine biosynthesis, aspartate => homoserine => threonine (M00018)
  Heme biosynthesis, plants and bacteria, glutamate => heme (M00121)
  Leucine biosynthesis, 2-oxoisovalerate => 2-oxoisocaproate (M00432)
  Siroheme biosynthesis, glutamyl-tRNA => siroheme (M00846)
  dTDP-L-Rha biosynthesis, Glc-1P => dTDP-L-Rha (M00793)
  Ubiquinone biosynthesis, O2-independent, prokaryotes, chorismate (+ polyprenyl-PP) => ubiquinol (M00989)

Related pathways:
  Glycolysis / Gluconeogenesis; Citrate cycle (TCA cycle); Pentose phosphate pathway; Ubiquinone and other terpenoid-quinone biosynthesis; Arginine biosynthesis; Purine metabolism; Alanine, aspartate and glutamate metabolism; Glycine, serine and threonine metabolism; Monobactam biosynthesis; Cysteine and methionine metabolism; Valine, leucine and isoleucine degradation; Valine, leucine and isoleucine biosynthesis; Lysine biosynthesis; Carbapenem biosynthesis; Histidine metabolism; Tryptophan metabolism; Phenylalanine, tyrosine and tryptophan biosynthesis; Novobiocin biosynthesis; Phosphonate and phosphinate metabolism; Cyanoamino acid metabolism; Starch and sucrose metabolism; Streptomycin biosynthesis; Polyketide sugar unit biosynthesis; Acarbose and validamycin biosynthesis; Glycerophospholipid metabolism; alpha-Linolenic acid metabolism; Glyoxylate and dicarboxylate metabolism; Butanoate metabolism; Riboflavin metabolism; Pantothenate and CoA biosynthesis; Porphyrin metabolism; Terpenoid backbone biosynthesis; Biosynthesis of various plant secondary metabolites
